EMBL GEMs Mageeibacillus indolicus UPII9 5: genome-scale metabolic model of Mageeibacillus indolicus UPII9 5
Built automatically with CarveMe from the RefSeq genome (Machado et al. 2018, PMID 30192979).

The model has 1003 reactions, 777 metabolites and 314 genes. Metabolites by compartment: cytosol 547, extracellular space 131, periplasm 99.
The model file names no subsystems; reactions are grouped by the subsystem or pathway that their identifiers have in BiGG, VMH, KEGG or MetaCyc, so a group may be only a fragment of its pathway.

Subsystems (reactions, genes):
- Exchange and demand reactions: 132, 0
- Glycerophospholipid metabolism: 104, 14
- Nucleotide Salvage Pathway: 80, 33
- Transport, Inner Membrane: 74, 28
- Transport: 69, 39
- Alternate Carbon Metabolism: 66, 35
- Cell Envelope Biosynthesis: 64, 21
- Cofactor and Prosthetic Group Biosynthesis: 62, 38
- Membrane Lipid Metabolism: 34, 2
- Transport, extracellular: 29, 11
- Transport, Outer Membrane Porin: 23, 0
- Inorganic Ion Transport and Metabolism: 20, 9
- Glycolysis / Gluconeogenesis: 19, 23
- Lipopolysaccharide Biosynthesis / Recycling: 18, 1
- Arginine and proline metabolism: 11, 9
- Purine and Pyrimidine Biosynthesis: 11, 12
- Tyrosine, Tryptophan, and Phenylalanine Metabolism: 11, 4
- Reactions with no subsystem: 10, 8
- Alanine and Aspartate Metabolism: 9, 7
- Threonine and Lysine Metabolism: 7, 4
- Pentose phosphate pathway: 7, 8
- Pyruvate metabolism: 6, 6
- Energy Metabolism: 6, 5
- Carbohydrates and related molecules: 6, 3
- Vitamins and Cofactor Biosynthesis: 6, 3
- Methionine Metabolism: 5, 6
- Cysteine Metabolism: 5, 5
- Fatty Acid Metabolism: 5, 0
- PHAs Metabolism: 4, 1
- Amino Acid Metabolism: 4, 3
- Folate Metabolism: 4, 3
- Glycine and Serine Metabolism: 4, 5
- Xylan Metabolism: 4, 1
- Citric Acid Cycle: 3, 1
- Fatty Acid Degradation: 3, 2
- Starch metabolism: 3, 2
- Starch and sucrose metabolism: 3, 4
- Oxidative Phosphorylation: 3, 2
- Pyrimidine metabolism: 3, 3
- Fatty acid activation: 3, 1
- Glycine, serine, alanine, and threonine metabolism: 3, 2
- Anaplerotic Reactions: 3, 2
- Amino acids and related molecules: 3, 0
- Lipids: 2, 1
- Nucleotide Metabolism: 2, 1
- Sulfur metabolism: 2, 0
- Aromatic Compound degradation: 2, 0
- Nitrogen metabolism: 2, 1
- Polyprenyl Metabolism: 2, 1
- Transport, Outer Membrane: 2, 0
- Glucan Metabolism: 2, 1
- Central Metabolism: 2, 1
- Methylglyoxal Metabolism: 2, 1
- NAD Metabolism: 2, 3
- Biomass and maintenance functions: 2, 3
- Pentose and glucuronate interconversions: 2, 0
- Nucleotides: 1, 1
- IMP Biosynthesis: 1, 0
- Phenylalanine, tyrosine and tryptophan biosynthesis: 1, 0
- beta-Alanine metabolism: 1, 0
- ARG transport: 1, 0
- Cellulose Metabolism: 1, 0
- Secondary transporters: 1, 0
- Glycerolipid metabolism: 1, 1
- Galactose metabolism: 1, 0
- Putative Transporters: 1, 0
- DGLU transport: 1, 0
- Glutamate metabolism: 1, 1
- Glyoxylate Metabolism: 1, 0
- Glycogen Metabolism: 1, 1
- Glutathione metabolism: 1, 1
- Butanoate metabolism: 1, 0
- Laminarine Metabolism: 1, 1
- Fructose and mannose metabolism: 1, 1
- Inositol phosphate metabolism: 1, 0
- Nicotinate and nicotinamide metabolism: 1, 1
- Nitrite metabolism: 1, 1
- Folate biosynthesis: 1, 0
- Histidine metabolism: 1, 2
- SUC transport: 1, 0
- Phosphate and sulfur: 1, 0
- Thiamine metabolism: 1, 0
- Tryptophan metabolism: 1, 3
- Aminosugar metabolism: 1, 1

Biomass reaction Biomass reaction: 0.000215957 10-Formyltetrahydrofolate + 0.497466 L-Alanine + 0.000215957 S-Adenosyl-L-methionine + 0.286451 L-Arginine + 0.233442 L-Asparagine + 0.233442 L-Aspartate + 52.4155 ATP + 0.00504062 Calcium + 0.00504062 Chloride + 0.000557809 Coenzyme A + 9.68419e-05 Co2+ + 0.129292 CTP + 0.000686609 Cu2+ + 0.0886878 L-Cysteine + 0.0253397 DATP + 0.0261638 DCTP + 0.0261638 DGTP + 0.0253397 DTTP + 0.000215957 Flavin adenine dinucleotide oxidized + 0.00650293 Fe2+ + 0.00756142 Fe3+ + 0.254849 L-Glutamine + 0.254849 L-Glutamate + 0.59329 Glycine + 0.208303 GTP + 47.0666 H2O + 0.0917461 L-Histidine + 0.281354 L-Isoleucine + 0.189029 Potassium + 0.436303 L-Leucine + 0.332324 L-Lysine + 0.148832 L-Methionine + 0.00840103 Magnesium + 0.000215957 5,10-Methylenetetrahydrofolate + 0.000669178 Mn2+ + 9.68419e-05 Menaquinol 8 + 0.00177318 Nicotinamide adenine dinucleotide + 0.000432883 Nicotinamide adenine dinucleotide phosphate + 0.179414 L-Phenylalanine + 0.214074 L-Proline + 0.000215957 Pyridoxal 5'-phosphate + 0.000215957 Riboflavin + 0.208977 L-Serine + 0.004201 Sulfate + 0.000215957 5,6,7,8-Tetrahydrofolate + 0.000215957 Thiamine diphosphate + 0.245675 L-Threonine + 0.0550478 L-Tryptophan + 0.133541 L-Tyrosine + 0.0968419 Undecaprenyl-diphospho-N-acetylmuramoyl-(N-acetylglucosamine)-L-ala-D-glu-meso-2,6-diaminopimeloyl-D-ala-D-ala + 0.139553 UTP + 0.409798 L-Valine + 0.000330231 Zinc => 52.2462 ADP + 52.2462 H+ + 52.242 Phosphate + 0.749462 Diphosphate